Cardiolipin Biosynthesis CL(10:0/10:0/12:0/i-21:0) (SMP0596780)

Organism: Rattus norvegicus
Category: Metabolite Pathway / Metabolic
Propagated by homology from SMP0175370

Description:
Cardiolipin (CL) is an important component of the inner mitochondrial membrane where it constitutes about 20% of the total lipid composition. It is essential for the optimal function of numerous enzymes that are involved in mitochondrial energy metabolism (Wikipedia). Cardiolipin biosynthesis occurs mainly in the mitochondria, but there also exists an alternative synthesis route for CDP-diacylglycerol that takes place in the endoplasmic reticulum. This second route may supplement this pathway. All membrane-localized enzymes are coloured dark green in the image. First, dihydroxyacetone phosphate (or glycerone phosphate) from glycolysis is used by the cytosolic enzyme glycerol-3-phosphate dehydrogenase [NAD(+)] to synthesize sn-glycerol 3-phosphate. Second, the mitochondrial outer membrane enzyme glycerol-3-phosphate acyltransferase esterifies an acyl-group to the sn-1 position of sn-glycerol 3-phosphate to form 1-acyl-sn-glycerol 3-phosphate (lysophosphatidic acid or LPA). Third, the enzyme 1-acyl-sn-glycerol-3-phosphate acyltransferase converts LPA into phosphatidic acid (PA or 1,2-diacyl-sn-glycerol 3-phosphate) by esterifying an acyl-group to the sn-2 position of the glycerol backbone. PA is then transferred to the inner mitochondrial membrane to continue cardiolipin synthesis. Fourth, magnesium-dependent phosphatidate cytidylyltransferase catalyzes the conversion of PA into CDP-diacylglycerol. Fifth, CDP-diacylglycerol--glycerol-3-phosphate 3-phosphatidyltransferase synthesizes phosphatidylglycerophosphate (PGP). Sixth, phosphatidylglycerophosphatase and protein-tyrosine phosphatase dephosphorylates PGP to form phosphatidylglycerol (PG). Last, cardiolipin synthase catalyzes the synthesis of cardiolipin by transferring a phosphatidyl group from a second CDP-diacylglycerol to PG. It requires a divalent metal cation cofactor.

References:
PMID 15057822, PMID 22673903, PMID 15489334, PMID 15632090